SRR9222373.asm1 (Gibbons-Lab/2021_microbiome_course_data): Purine metabolism (De novo)
Organism: an organism or community that the file does not name
3 reactions and 3 genes.
The model file names no subsystems; reactions are grouped by the subsystem or pathway that their identifiers have in BiGG, VMH, KEGG or MetaCyc, so a group may be only a fragment of its pathway.

reaction | equation | compartment | EC | gene rule | PMID
Phosphoribosylamine---glycine ligase | ATP + Glycine + 5-Phospho-beta-D-ribosylamine <=> ADP + N1-(5-Phospho-D-ribosyl)glycinamide + H+ + Phosphate | cytosol | 6.3.4.13 | k141_48_16 | -
Phosphoribosylformylglycinamidine cyclo-ligase | ATP + 2-(Formamido)-N1-(5-phospho-D-ribosyl)acetamidine => ADP + 5-amino-1-(5-phospho-D-ribosyl)imidazole + Phosphate + H+ | cytosol | 6.3.3.1 | k141_48_13 | -
Phosphoribosylaminoimidazole carboxylase  ATP dependent | 5-amino-1-(5-phospho-D-ribosyl)imidazole + ATP + CO2 + H2O => 5-amino-1-(5-phospho-D-ribosyl)imidazole-4-carboxylate + ADP + 2 H+ + Phosphate | cytosol | - | k141_48_11 | -

Genes: k141_48_11, k141_48_16, k141_48_13